Purine metabolism in Lactiplantibacillus plantarum
Subsystem of Lactobacillus plantarum strain BLS41 (Tjmoutinho/Lactobacillus), a genome-scale metabolic model of Lactiplantibacillus plantarum. It holds 46 reactions and 42 genes.
The model file names no subsystems; reactions are grouped by the subsystem or pathway that their identifiers have in BiGG, VMH, KEGG or MetaCyc, so a group may be only a fragment of its pathway.

- H2O + ATP -> ADP + Phosphate + H+ in the cytosol. ATP phosphohydrolase (protein-secreting) (EC 3.6.1.15, 3.6.1.3, 3.6.1.5), encoded by 1590_._468_._peg_._2345 or 1590_._468_._peg_._2697.
- ATP + APS <-> ADP + 3-phosphoadenylylsulfate + H+ in the cytosol. ATP:adenylylsulfate 3'-phosphotransferase (EC 2.7.1.25), encoded by 1590_._468_._peg_._26.
- H2O + Guanosine 3',5'-bis(diphosphate) -> PPi + GDP in the cytosol. guanosine-3',5'-bis(diphosphate) 3'-diphosphohydrolase (EC 3.1.7.2), encoded by 1590_._468_._peg_._564.
- ATP + AMP + H+ <-> 2 ADP in the cytosol. ATP:AMP phosphotransferase (EC 2.7.4.3), encoded by 1590_._468_._peg_._2822.
- GTP + trdrd -> H2O + dGTP + trdox in the cytosol. 2'-Deoxyguanosine 5'-triphosphate:oxydized-thioredoxin 2'-oxidoreductase (EC 1.17.4.2), encoded by 1590_._468_._peg_._1384.
- ATP + dGDP <-> ADP + dGTP in the cytosol. ATP:dGDP phosphotransferase (EC 2.7.4.6), encoded by 1590_._468_._peg_._2161.
- ATP + Deoxyguanosine <-> ADP + H+ + dGMP in the cytosol. ATP:deoxyguanosine 5'-phosphotransferase (EC 2.7.1.113), encoded by ((1590_._468_._peg_._2788 or 1590_._468_._peg_._3077) and (1590_._468_._peg_._2788 or 1590_._468_._peg_._3077)) or (1590_._468_._peg_._2788 or 1590_._468_._peg_._3077).
- ATP + H+ + dGMP <-> ADP + dGDP in the cytosol. ATP:(d)GMP phosphotransferase (EC 2.7.4.12, 2.7.4.8), encoded by 1590_._468_._peg_._233 or 1590_._468_._peg_._233.
- H2O + Adenosine <-> D-Ribose + Adenine in the cytosol. Adenosine ribohydrolase (EC 3.2.2.1, 3.2.2.7, 3.2.2.8), encoded by 1590_._468_._peg_._1108.
- H2O + Xanthosine <-> D-Ribose + XAN in the cytosol. Xanthosine ribohydrolase (EC 3.2.2.1, 3.2.2.8), encoded by 1590_._468_._peg_._1108.
- H2O + Inosine <-> D-Ribose + HYXN in the cytosol. Inosine ribohydrolase (EC 3.2.2.1, 3.2.2.2, 3.2.2.8), encoded by 1590_._468_._peg_._1108.
- H2O + Guanosine <-> D-Ribose + Guanine in the cytosol. Guanosine ribohydrolase (EC 3.2.2.1, 3.2.2.8), encoded by 1590_._468_._peg_._1108.
- PRPP + Guanine -> PPi + H+ + GMP in the cytosol. GMP:diphosphate 5-phospho-alpha-D-ribosyltransferase (EC 2.4.2.22, 2.4.2.7, 2.4.2.8), encoded by 1590_._468_._peg_._2432.
- NADPH + 2 H+ + GMP -> NADP + NH3 + IMP in the cytosol. inosine-5'-phosphate:NADP+ oxidoreductase (aminating) (EC 1.6.6.8, 1.7.1.7), encoded by 1590_._468_._peg_._1619.
- GTP + L-Aspartate + IMP -> Phosphate + GDP + 2 H+ + Adenylosuccinate in the cytosol. IMP:L-aspartate ligase (GDP-forming) (EC 6.3.4.4), encoded by 1590_._468_._peg_._1618.
- Adenylosuccinate <-> AMP + Fumarate in the cytosol. N6-(1,2-dicarboxyethyl)AMP AMP-lyase (fumarate-forming) (EC 4.3.2.2), encoded by 1590_._468_._peg_._1617 or 1590_._468_._peg_._1617.
- SAICAR <-> H+ + Fumarate + AICAR in the cytosol. 1-(5'-Phosphoribosyl)-5-amino-4-(N-succinocarboxamide)-imidazole AMP-lyase (EC 4.3.2.2), encoded by 1590_._468_._peg_._1617 or 1590_._468_._peg_._1617.
- 10-Formyltetrahydrofolate + AICAR <-> Tetrahydrofolate + FAICAR in the cytosol. 10-Formyltetrahydrofolate:5'-phosphoribosyl-5-amino-4-imidazolecarboxamide formyltransferase (EC 2.1.2.3), encoded by 1590_._468_._peg_._1203 and 1590_._468_._peg_._1203.
- 10-Formyltetrahydrofolate + GAR <-> H+ + Tetrahydrofolate + N-Formyl-GAR in the cytosol. 10-Formyltetrahydrofolate:5'-phosphoribosylglycinamide formyltransferase (EC 2.1.2.2), encoded by 1590_._468_._peg_._1204 or 1590_._468_._peg_._1204.
- H2O + ATP + L-Glutamine + N-Formyl-GAR -> ADP + Phosphate + L-Glutamate + H+ + 5'-Phosphoribosylformylglycinamidine in the cytosol. 5'-Phosphoribosylformylglycinamide:L-glutamine amido-ligase (ADP-forming) (EC 6.3.5.3), encoded by 1590_._468_._peg_._1207 and 1590_._468_._peg_._1208 and 1590_._468_._peg_._1209.
- ATP + 5'-Phosphoribosylformylglycinamidine <-> ADP + Phosphate + H+ + AIR in the cytosol. 2-(Formamido)-N1-(5-phosphoribosyl)acetamidine cyclo-ligase (ADP-forming) (EC 6.3.3.1), encoded by 1590_._468_._peg_._1205 or 1590_._468_._peg_._1205.
- H2O + IMP <-> FAICAR in the cytosol. IMP 1,2-hydrolase (decyclizing) (EC 2.1.2.3, 3.5.4.10), encoded by 1590_._468_._peg_._1203 and 1590_._468_._peg_._1203.
- H2O + NAD + IMP <-> NADH + H+ + XMP in the cytosol. IMP:NAD+ oxidoreductase (EC 1.1.1.205), encoded by 1590_._468_._peg_._1553.
- ATP + H+ + GMP <-> ADP + GDP in the cytosol. ATP:GMP phosphotransferase (EC 2.7.4.8), encoded by 1590_._468_._peg_._233 or 1590_._468_._peg_._233.
- PRPP + HYXN -> PPi + H+ + IMP in the cytosol. IMP:diphosphate phospho-D-ribosyltransferase (EC 2.4.2.8), encoded by 1590_._468_._peg_._2432.
- PRPP + XAN -> PPi + H+ + XMP in the cytosol. XMP:pyrophosphate phosphoribosyltransferase (EC 2.4.2.22, 2.4.2.8), encoded by 1590_._468_._peg_._2432 or 1590_._468_._peg_._2895.
- H2O + H+ + Adenine -> NH3 + HYXN in the cytosol. Adenine aminohydrolase (EC 3.5.4.2), encoded by 1590_._468_._peg_._1678.
- PRPP + Adenine -> PPi + AMP + H+ in the cytosol. AMP:diphosphate phospho-D-ribosyltransferase (EC 2.4.2.7, 2.4.2.8), encoded by 1590_._468_._peg_._3043 or 1590_._468_._peg_._688.
- H2O + L-Glutamine + PRPP -> PPi + L-Glutamate + H+ + 5-Phosphoribosylamine in the cytosol. 5-phosphoribosylamine:diphosphate phospho-alpha-D-ribosyltransferase (glutamate-amidating) (EC 2.4.2.14), encoded by 1590_._468_._peg_._1206 or 1590_._468_._peg_._269.
- ATP + Glycine + 5-Phosphoribosylamine -> ADP + Phosphate + H+ + GAR in the cytosol. 5-Phospho-D-ribosylamine:glycine ligase (ADP-forming) (EC 6.3.4.13), encoded by 1590_._468_._peg_._1202.
- ATP + GDP <-> ADP + GTP in the cytosol. ATP:GDP phosphotransferase (EC 2.7.4.6), encoded by 1590_._468_._peg_._2161.
- ATP + L-Aspartate + 5'-Phosphoribosyl-4-carboxy-5-aminoimidazole -> ADP + Phosphate + H+ + SAICAR in the cytosol. 1-(5-Phosphoribosyl)-5-amino-4-carboxyimidazole:L-aspartate ligase (ADP-forming) (EC 6.3.2.6), encoded by 1590_._468_._peg_._1210 or 1590_._468_._peg_._1205.
- ATP + IDP <-> ADP + ITP in the cytosol. ATP:IDP phosphotransferase (EC 2.7.4.6), encoded by 1590_._468_._peg_._2161.
- H2O + ADPribose -> AMP + 2 H+ + ribose-5-phosphate in the cytosol. ADPribose ribophosphohydrolase (EC 3.6.1.-, 3.6.1.13, 3.6.1.21), encoded by 1590_._468_._peg_._770.
- ATP + Deoxyadenosine <-> ADP + H+ + dAMP in the cytosol. ATP:deoxyadenosine 5'-phosphotransferase (EC 2.7.1.76), encoded by (1590_._468_._peg_._2788 or 1590_._468_._peg_._3077) and (1590_._468_._peg_._2788 or 1590_._468_._peg_._3077).
- ATP + H+ + dAMP <-> ADP + dADP in the cytosol. ATP:dAMP phosphotransferase (EC 2.7.4.11, 2.7.4.3), encoded by 1590_._468_._peg_._2822.
- ATP + dADP <-> ADP + dATP in the cytosol. ATP:dADP phosphotransferase (EC 2.7.4.6), encoded by 1590_._468_._peg_._2161.
- ADP + trdrd -> H2O + dADP + trdox in the cytosol. 2'-Deoxyadenosine 5'-diphosphate:oxidized-thioredoxin 2'-oxidoreductase (EC 1.17.4.1), encoded by (1590_._468_._peg_._1165 or 1590_._468_._peg_._3243) and (1590_._468_._peg_._2501 or 1590_._468_._peg_._3246) and (1590_._468_._peg_._2502 or 1590_._468_._peg_._3244).
- ATP + GTP <-> AMP + 2 H+ + Guanosine 5'-triphosphate,3'-diphosphate in the cytosol. ATP:GTP 3'-diphosphotransferase (EC 2.7.6.5), encoded by 1590_._468_._peg_._564 or (1590_._468_._peg_._2209 or 1590_._468_._peg_._803).
- H2O + 2',3'-Cyclic AMP -> H+ + 3'-AMP in the cytosol. 2',3'-Cyclic AMP 3'-nucleotidohydrolase (EC 3.1.4.16), encoded by 1590_._468_._peg_._1718.
- H2O + 2',3'-Cyclic GMP -> H+ + Gp in the cytosol. 2',3'-Cyclic GMP 3'-nucleotidohydrolase (EC 3.1.4.16), encoded by 1590_._468_._peg_._1718.
- ATP + Adenosine <-> ADP + AMP + H+ in the cytosol. ATP:adenosine 5'-phosphotransferase (EC 2.7.1.20, 2.7.1.74), encoded by 1590_._468_._peg_._143.
- GDP + trdrd -> H2O + dGDP + trdox in the cytosol. 2'-Deoxyguanosine 5'-diphosphate:oxidized-thioredoxin 2'-oxidoreductase (EC 1.17.4.1), encoded by (1590_._468_._peg_._1165 or 1590_._468_._peg_._3243) and (1590_._468_._peg_._2501 or 1590_._468_._peg_._3246) and (1590_._468_._peg_._2502 or 1590_._468_._peg_._3244).
- H2O + 5-Hydroxyisourate -> H+ + 5-Hydroxy-2-oxo-4-ureido-2,5-dihydro-1H-imidazole-5-carboxylate in the cytosol. 5-Hydroxyisourate amidohydrolase (EC 3.5.2.17), encoded by 1590_._468_._peg_._1190.
- 5-Hydroxy-2-oxo-4-ureido-2,5-dihydro-1H-imidazole-5-carboxylate -> CO2 + (R)-Allantoin in the cytosol. rxn04457, no gene assigned.
- ATP + trdrd -> H2O + dATP + trdox in the cytosol. 2'-Deoxyadenosine 5'-triphosphate:oxydized-thioredoxin 2'-oxidoreductase (EC 1.17.4.2), encoded by 1590_._468_._peg_._1384.